Terpenoid backbone biosynthesis in Salmonella enterica subsp enterica serovar Hartford str 2012K 0272
Subsystem of AGORA2 Salmonella enterica subsp enterica serovar Hartford str 2012K 0272, a genome-scale metabolic model of Salmonella enterica subsp enterica serovar Hartford str 2012K 0272, version 2.01. It holds 19 reactions and 18 genes.

reaction | equation | compartment | EC | gene rule | PMID
DXPS: 1-deoxy-D-xylulose 5-phosphate synthase | Glyceraldehyde 3-phosphate + H+ + Pyruvate -> CO2 + 1-deoxy-D-xylulose 5-phosphate | cytosol | 4.1.3.37 | 1328329.3.416.peg | -
DXPRIr: 1-deoxy-D-xylulose reductoisomerase, reversible | 1-deoxy-D-xylulose 5-phosphate + H+ + NADPH <-> 2-C-methyl-D-erythritol 4-phosphate + NADP+ | cytosol | 1.1.1.267 | L092_RS0116310 or WP_000811905.1 | -
MEPCT: 2-C-methyl-D-erythritol 4-phosphate cytidylyltransferase | 2-C-methyl-D-erythritol 4-phosphate + CTP + H+ -> 4-(cytidine 5-diphospho)-2-C-methyl-D-erythritol + Diphosphate | cytosol | 2.7.7.60 | WP_000741649.1 or L092_RS0102595 | -
CDPMEK: 4-(cytidine 5-diphospho)-2-C-methyl-D-erythritol kinase | 4-(cytidine 5-diphospho)-2-C-methyl-D-erythritol + ATP -> 2-phospho-4-(cytidine 5-diphospho)-2-C-methyl-D-erythritol + ADP + H+ | cytosol | 2.7.1.148 | L092_RS0114270 | -
MECDPS: 2-C-methyl-D-erythritol 2,4-cyclodiphosphate synthase | 2-phospho-4-(cytidine 5-diphospho)-2-C-methyl-D-erythritol -> 2-C-methyl-D-erythritol 2,4-cyclodiphosphate + CMP | cytosol | 4.6.1.12 | L092_RS0102600 or WP_001219244.1 | -
MECDPDH2: 2C-methyl-D-erythritol 2,4 cyclodiphosphate dehydratase | 2-C-methyl-D-erythritol 2,4-cyclodiphosphate + NADH -> 1-hydroxy-2-methyl-2-(E)-butenyl 4-diphosphate + H2O + NAD+ | cytosol | 1.17.7.1 | L092_RS0116425 | -
DMPPS: 1-hydroxy-2-methyl-2-(E)-butenyl 4-diphosphate reductase (dmpp) | 1-hydroxy-2-methyl-2-(E)-butenyl 4-diphosphate + H+ + NADH -> Dimethylallyl diphosphate + H2O + NAD+ | cytosol | 1.17.1.2 | L092_RS0101735 or WP_001166422.1 | -
DMADPMAT: Dimethylallyl-diphosphate:aspulvinone-E dimethylallyltransferase | Aspulvinone E + 2 Dimethylallyl diphosphate <-> Aspulvinone H + 2 Diphosphate | cytosol | - | L092_RS0112840 | -
DMPPS2r: 4-hydroxy-3-methylbut-2-enyl diphosphate reductase (NADP), reversible | 1-hydroxy-2-methyl-2-(E)-butenyl 4-diphosphate + H+ + NADPH <-> Dimethylallyl diphosphate + H2O + NADP+ | cytosol | 1.17.1.2 | L092_RS0101735 or WP_001166422.1 | -
LCNGDMAT: dimethylallyl-diphosphate:leachianone-G 2-dimethylallyltransferase | Dimethylallyl diphosphate + Leachianone G <-> Diphosphate + Sophoraflavanone G | cytosol | - | L092_RS0104855 | -
NGNDMAT: dimethylallyl-diphosphate:naringenin 8-dimethylallyltransferase | Dimethylallyl diphosphate + Naringenin <-> Flavaprenin + Diphosphate | cytosol | - | WP_000139639.1 or L092_RS0100485 | -
IPDPS: 1-hydroxy-2-methyl-2-(E)-butenyl 4-diphosphate reductase (ipdp) | 1-hydroxy-2-methyl-2-(E)-butenyl 4-diphosphate + H+ + NADH -> H2O + Isopentenyl diphosphate + NAD+ | cytosol | 1.17.1.2 | WP_001166422.1 or L092_RS0101735 | -
GGTT: geranylgeranyltranstransferase | 2-trans,6-trans,10-trans-geranylgeranyl diphosphate(3-) + Isopentenyl diphosphate -> all-trans-Pentaprenyl diphosphate + Diphosphate | cytosol | 2.5.1.81 | WP_001047354.1 or L092_RS0119580 | -
PPTT: trans-pentaprenyltranstransferase | Isopentenyl diphosphate + all-trans-Pentaprenyl diphosphate -> all-trans-Hexaprenyl diphosphate + Diphosphate | cytosol | 2.5.1.90 | L092_RS0119580 or WP_001047354.1 | -
HEXTT: trans-hexaprenyltranstransferase | all-trans-Hexaprenyl diphosphate + Isopentenyl diphosphate -> all-trans-Heptaprenyl diphosphate + Diphosphate | cytosol | 2.5.1.30 | WP_001047354.1 or L092_RS0119580 | -
HETT: all-trans-Heptaprenyltransferase | all-trans-Heptaprenyl diphosphate + Isopentenyl diphosphate -> all-trans-Octaprenyl diphosphate + Diphosphate | cytosol | 2.5.1.90 | WP_001047354.1 or L092_RS0119580 | -
IPDPS2: isopentenyl-diphosphateNAD(P)+ oxidoreductase | 1-hydroxy-2-methyl-2-(E)-butenyl 4-diphosphate + H+ + NADPH -> H2O + Isopentenyl diphosphate + NADP+ | cytosol | 1.17.1.2 | L092_RS0101735 or WP_001166422.1 | -
PCYSOR: S-prenyl-L-cysteine:oxygen oxidoreductase | H2O + O2 + Prenyl-L-cysteine -> L-cysteine + Hydrogen peroxide + Prenal | cytosol | - | WP_000051472.1 | -
SDPNPT: solanesyl-diphosphate:4-hydroxybenzoate nonaprenyltransferase | 4-hydroxybenzoate + all-trans-Nonaprenyl diphosphate; solanesyl diphosphate <-> Nonaprenyl-4-hydroxybenzoate + Diphosphate | cytosol | - | L092_RS0112840 | -